# Cardiolipin Biosynthesis CL(18:2(9Z,12Z)/18:0/22:5(4Z,7Z,10Z,13Z,16Z)/22:5(7Z,10Z,13Z,16Z,19Z)) (SMP0071223, PW072239)

Organism: Mus musculus
Category: Metabolic
Propagated by homology from PW030204

## Description
Cardiolipin (CL) is an important component of the inner mitochondrial membrane where it constitutes about 20% of the total lipid composition. It is essential for the optimal function of numerous enzymes that are involved in mitochondrial energy metabolism (Wikipedia). Cardiolipin biosynthesis occurs mainly in the mitochondria, but there also exists an alternative synthesis route for CDP-diacylglycerol that takes place in the endoplasmic reticulum. This second route may supplement this pathway. All membrane-localized enzymes are coloured dark green in the image. First, dihydroxyacetone phosphate (or glycerone phosphate) from glycolysis is used by the cytosolic enzyme glycerol-3-phosphate dehydrogenase [NAD(+)] to synthesize sn-glycerol 3-phosphate. Second, the mitochondrial outer membrane enzyme glycerol-3-phosphate acyltransferase esterifies an acyl-group to the sn-1 position of sn-glycerol 3-phosphate to form 1-acyl-sn-glycerol 3-phosphate (lysophosphatidic acid or LPA). Third, the enzyme 1-acyl-sn-glycerol-3-phosphate acyltransferase converts LPA into phosphatidic acid (PA or 1,2-diacyl-sn-glycerol 3-phosphate) by esterifying an acyl-group to the sn-2 position of the glycerol backbone. PA is then transferred to the inner mitochondrial membrane to continue cardiolipin synthesis. Fourth, magnesium-dependent phosphatidate cytidylyltransferase catalyzes the conversion of PA into CDP-diacylglycerol. Fifth, CDP-diacylglycerol--glycerol-3-phosphate 3-phosphatidyltransferase synthesizes phosphatidylglycerophosphate (PGP). Sixth, phosphatidylglycerophosphatase and protein-tyrosine phosphatase dephosphorylates PGP to form phosphatidylglycerol (PG). Last, cardiolipin synthase catalyzes the synthesis of cardiolipin by transferring a phosphatidyl group from a second CDP-diacylglycerol to PG. It requires a divalent metal cation cofactor.

## Reactions
1. NADH + Dihydroxyacetone phosphate + Hydrogen Ion => NAD + Glycerol 3-phosphate; catalyst: Glycerol-3-phosphate dehydrogenase [NAD(+)], cytoplasmic (Gpd1)
2. Linoleoyl-CoA + Glycerol 3-phosphate => Coenzyme A + LPA(18:2(9Z,12Z)/0:0); catalyst: Glycerol-3-phosphate acyltransferase 1, mitochondrial (Gpam)
3. Stearoyl-CoA + LPA(18:2(9Z,12Z)/0:0) => Coenzyme A + PA(18:2(9Z,12Z)/18:0); catalyst: 1-acyl-sn-glycerol-3-phosphate acyltransferase epsilon (Agpat5)
4. Transport: PA(18:2(9Z,12Z)/18:0) [Mitochondrial Outer Membrane] => PA(18:2(9Z,12Z)/18:0) [Mitochondrial Inner Membrane]
5. Cytidine triphosphate + PA(18:2(9Z,12Z)/18:0) => CDP-DG(18:2(9Z,12Z)/18:0) + Pyrophosphate; catalyst: Phosphatidate cytidylyltransferase 2 (Cds2); EC 2.7.7.41
6. CDP-DG(18:2(9Z,12Z)/18:0) + Glycerol 3-phosphate => Cytidine monophosphate + PGP(18:2(9Z,12Z)/18:0); catalyst: CDP-diacylglycerol--glycerol-3-phosphate 3-phosphatidyltransferase, mitochondrial (Pgs1); EC 2.7.8.5
7. Water + PGP(18:2(9Z,12Z)/18:0) => PG(18:2(9Z,12Z)/18:0) + Phosphate; catalyst: Phosphatidylglycerophosphatase and protein-tyrosine phosphatase 1 (Ptpmt1)
8. PG(18:2(9Z,12Z)/18:0) + CDP-DG(22:5(4Z,7Z,10Z,13Z,16Z)/22:5(7Z,10Z,13Z,16Z,19Z)) => Cytidine monophosphate + CL(18:2(9Z,12Z)/18:0/22:5(4Z,7Z,10Z,13Z,16Z)/22:5(7Z,10Z,13Z,16Z,19Z)); catalyst: Cardiolipin synthase (CMP-forming) (Crls1)

## Linked pathways
Glycolysis via Dihydroxyacetone phosphate

## Proteins
Glycerol-3-phosphate acyltransferase 1, mitochondrial (Gpam, Q61586); Phosphatidylglycerophosphatase and protein-tyrosine phosphatase 1 (Ptpmt1, Q66GT5); CDP-diacylglycerol--glycerol-3-phosphate 3-phosphatidyltransferase, mitochondrial (Pgs1, Q8BHF7); Phosphatidate cytidylyltransferase 2 (Cds2, Q99L43); 1-acyl-sn-glycerol-3-phosphate acyltransferase epsilon (Agpat5, Q9D1E8); Cardiolipin synthase (CMP-forming) (Crls1, Q80ZM8); Glycerol-3-phosphate dehydrogenase [NAD(+)], cytoplasmic (Gpd1, P13707)

## Metabolites
CDP-DG(18:2(9Z,12Z)/18:0); CDP-DG(22:5(4Z,7Z,10Z,13Z,16Z)/22:5(7Z,10Z,13Z,16Z,19Z)); CL(18:2(9Z,12Z)/18:0/22:5(4Z,7Z,10Z,13Z,16Z)/22:5(7Z,10Z,13Z,16Z,19Z)); Coenzyme A; Cytidine monophosphate; Cytidine triphosphate; Dihydroxyacetone phosphate; Glycerol 3-phosphate; Hydrogen Ion; LPA(18:2(9Z,12Z)/0:0); Linoleoyl-CoA; NAD; NADH; PA(18:2(9Z,12Z)/18:0); PG(18:2(9Z,12Z)/18:0); PGP(18:2(9Z,12Z)/18:0); Phosphate; Pyrophosphate; Stearoyl-CoA; Water

## References
PMID 22409430